One subsystem of 2751_or_mb1_mdr_rdr_dp_mb2_lib_bz_fix (JorgeAEP/JorgeEspejel_MasterThesis), a genome-scale metabolic model of an organism or community that the file does not name: 24 reactions and 41 genes.
The model file names no subsystems; reactions are grouped by the subsystem or pathway that their identifiers have in BiGG, VMH, KEGG or MetaCyc, so a group may be only a fragment of its pathway.

reaction | equation | compartment | EC | gene rule | PMID
Alcohol dehydrogenase (ethanol, NADP) | Ethanol + NADP+ ⇌ Acetaldehyde + H+ + NADPH | cytosol | 1.1.1.1, 1.1.1.184, 1.1.1.2, 1.1.1.21, 1.1.1.71 | MPMADM_02255 or MPMADM_04966 or MPMADM_05568 | -
Enolase | D-Glycerate 2-phosphate ⇌ H2O + Phosphoenolpyruvate | cytosol | 4.2.1.11 | MPMADM_00742 | -
Pyruvate kinase | ADP + H+ + Phosphoenolpyruvate → ATP + Pyruvate | cytosol | 2.7.1.40 | MPMADM_01019 | -
L-lactate dehydrogenase | L-Lactate + NAD+ ⇌ H+ + NADH + Pyruvate | cytosol | 1.1.1.27 | MPMADM_05276 | -
Pyruvate dehydrogenase | CoA + NAD+ + Pyruvate → Acetyl-CoA + CO2 + NADH | cytosol | 1.2.1.51, 1.2.4.1, 1.8.1.4, 2.3.1.12 | MPMADM_00948 or MPMADM_04455 or (MPMADM_04452 and MPMADM_04453 and MPMADM_04454 and MPMADM_04455) | -
Phosphoenolpyruvate synthase | ATP + H2O + Pyruvate → AMP + 2 H+ + Phosphoenolpyruvate + Phosphate | cytosol | 2.7.9.2 | MPMADM_02225 or MPMADM_03988 or MPMADM_04145 | -
Glucose-1-phosphatase | D-Glucose 1-phosphate + H2O → D-Glucose + Phosphate | cytosol | 3.1.3.10 | MPMADM_03709 | -
Aldose 1-epimerase (glucose) | D-Glucose (glc__bD_c) ⇌ D-Glucose (glc__D_c) | cytosol | - | MPMADM_03969 | -
GalMr_2 | Alpha D-glucose ⇌ D-Glucose | cytosol | - | MPMADM_04609 | -
Hexokinase (D-glucose:ATP) | ATP + D-Glucose → ADP + D-Glucose 6-phosphate + H+ | cytosol | 2.7.1.1, 2.7.1.2 | MPMADM_01293 | -
Glucose-6-phosphate phosphatase | D-Glucose 6-phosphate + H2O → D-Glucose + Phosphate | cytosol | 3.1.3.58, 3.1.3.9 | MPMADM_02866 or MPMADM_04459 or MPMADM_04508 | -
Glucose-6-phosphate isomerase | D-Glucose 6-phosphate ⇌ D-Fructose 6-phosphate | cytosol | 5.3.1.9 | MPMADM_00859 | -
Phosphofructokinase | ATP + D-Fructose 6-phosphate → ADP + D-Fructose 1,6-bisphosphate + H+ | cytosol | 2.7.1.11 | MPMADM_01808 or MPMADM_04137 | -
Fructose-bisphosphate aldolase | D-Fructose 1,6-bisphosphate ⇌ Dihydroxyacetone phosphate + Glyceraldehyde 3-phosphate | cytosol | 4.1.2.13 | MPMADM_00611 or MPMADM_02261 | -
Triose-phosphate isomerase | Dihydroxyacetone phosphate ⇌ Glyceraldehyde 3-phosphate | cytosol | 5.3.1.1 | MPMADM_00740 | -
Glyceraldehyde-3-phosphate dehydrogenase | Glyceraldehyde 3-phosphate + NAD+ + Phosphate ⇌ 3-Phospho-D-glyceroyl phosphate + H+ + NADH | cytosol | 1.2.1.12, 1.2.1.59 | MPMADM_00738 | -
Glyceraldehyde-3-phosphate dehydrogenase (NAD(P)+) (phosphorylating) | 3-Phospho-D-glyceroyl phosphate + H+ + NADPH → Glyceraldehyde 3-phosphate + NADP+ + Phosphate | cytosol | 1.2.1.13, 1.2.1.59 | MPMADM_01033 or MPMADM_02110 | -
GD3P2 | Glyceraldehyde 3-phosphate + H2O + NADP+ → 3-Phospho-D-glycerate + 2 H+ + NADPH | cytosol | - | MPMADM_03975 | -
Phosphoglycerate kinase | 3-Phospho-D-glycerate + ATP ⇌ 3-Phospho-D-glyceroyl phosphate + ADP | cytosol | 2.7.2.3 | MPMADM_00739 | -
Phosphoglycerate mutase | D-Glycerate 2-phosphate ⇌ 3-Phospho-D-glycerate | cytosol | 5.4.2.1, 5.4.2.11, 5.4.2.12 | MPMADM_00741 or MPMADM_04843 or MPMADM_05243 | -
Fructose-bisphosphatase | D-Fructose 1,6-bisphosphate + H2O → D-Fructose 6-phosphate + Phosphate | cytosol | 3.1.3.11 | MPMADM_02340 or MPMADM_03709 | -
Glycine-cleavage complex | Dihydrolipolprotein + NAD+ → H+ + Lipoylprotein + NADH | cytosol | 1.8.1.4 | MPMADM_00948 or MPMADM_01311 or (MPMADM_01311 and MPMADM_05561) | -
Glucose-1-phosphate adenylyltransferase | ATP + D-Glucose 1-phosphate + H+ → ADPglucose + Diphosphate | cytosol | 2.7.7.27 | MPMADM_00897 or MPMADM_00898 or MPMADM_04298 | -
Phosphoglucomutase | D-Glucose 1-phosphate ⇌ Alpha-D-glucose 6 phosphate | cytosol | 5.4.2.2, 5.4.2.5 | - | -

Genes: MPMADM_02255, MPMADM_04966, MPMADM_05568, MPMADM_00742, MPMADM_00611, MPMADM_02261, MPMADM_02340, MPMADM_03709, MPMADM_02866, MPMADM_04459, MPMADM_04508, MPMADM_03969, MPMADM_00738, MPMADM_01033, MPMADM_02110, MPMADM_00948, MPMADM_01311, MPMADM_05561, MPMADM_03975, MPMADM_00897, MPMADM_00898, MPMADM_04298, MPMADM_04609, MPMADM_01293, MPMADM_05276, MPMADM_04455, MPMADM_04452, MPMADM_04453, MPMADM_04454, MPMADM_01808, MPMADM_04137, MPMADM_00859, MPMADM_00739, MPMADM_00741, MPMADM_04843, MPMADM_05243, MPMADM_02225, MPMADM_03988, MPMADM_04145, MPMADM_01019, MPMADM_00740

Subsystem: Glycolysis / Gluconeogenesis